GDP-mannosebiosynthesisII in an organism or community that the file does not name
Subsystem of PlantCoreMetabolism v2.0.0 (cropsinsilico/tissue-specific-FBA-models), a genome-scale metabolic model of an organism or community that the file does not name. It holds 4 reactions.

1. 2.7.7.13-RXN:Mannose-1-phosphate guanylyltransferase
   MANNOSE-1P + 0.35 aGTP + 0.65 GTP + H+ → GDP-MANNOSE + 0.35 aPPI + 0.65 PPi  (cytoplasm)

2. PGLUCISOM-RXN:Glucose-6-phosphate isomerase, EC 5.3.1.9
   GLC-6-P ⇌ FRUCTOSE-6P  (cytoplasm)

3. MANNPISOM-RXN:Mannose-6-phosphate isomerase, EC 5.3.1.8
   FRUCTOSE-6P ⇌ MANNOSE-6P  (cytoplasm)

4. PGLUCISOM-RXN:Glucose-6-phosphate isomerase, EC 5.3.1.9
   GLC-6-P ⇌ FRUCTOSE-6P  (plastid)